One subsystem of BiGGr 562_15193, a genome-scale metabolic model of Escherichia coli (genome 562.15193): 9 reactions and 10 genes.

- (6R)-10-formyltetrahydrofolate(2-) + water -> formate + hydron + (6S)-5,6,7,8-tetrahydrofolate(2-) in the cytosol. formyltetrahydrofolate deformylase (EC 3.5.1.10), encoded by EGCKKBID_04895.
- ATP(4-) + formate + (6S)-5,6,7,8-tetrahydrofolate(2-) -> (6R)-10-formyltetrahydrofolate(2-) + ADP(3-) + hydrogenphosphate in the cytosol. formate-tetrahydrofolate ligase (EC 6.3.4.3), no gene assigned.
- water + (6R)-5,10-methenyltetrahydrofolate <-> (6R)-10-formyltetrahydrofolate(2-) + hydron in the cytosol. methenyltetrahydrofolate cyclohydrolase (EC 1.5.1.15, 3.5.4.9), encoded by EGCKKBID_04073.
- 2 hydron + (6R)-5,10-methylenetetrahydrofolate(2-) + NADH(2-) -> 5-Methyltetrahydrofolate + NAD(1-) in the cytosol. 5,10-methylenetetrahydrofolate reductase (NADH), encoded by EGCKKBID_02976.
- glycine + NAD(1-) + (6S)-5,6,7,8-tetrahydrofolate(2-) -> carbon dioxide + (6R)-5,10-methylenetetrahydrofolate(2-) + NADH(2-) + ammonium in the cytosol. Glycine Cleavage System (EC 1.4.4.2, 1.8.1.4, 2.1.2.10), encoded by EGCKKBID_01909 and EGCKKBID_01908 and EGCKKBID_03661 and EGCKKBID_01910.
- (6R)-5,10-methylenetetrahydrofolate(2-) + NADP(3-) <-> (6R)-5,10-methenyltetrahydrofolate + NADPH(4-) in the cytosol. methylenetetrahydrofolate dehydrogenase (NADP) (EC 1.5.1.5), encoded by EGCKKBID_04073.
- water + (6R)-5,10-methenyltetrahydrofolate -> (6S)-5-formyltetrahydrofolate(2-) + hydron in the cytosol. Aminomethyltransferase (EC 2.1.2.10), encoded by EGCKKBID_01578.
- (6S)-5-formyltetrahydrofolate(2-) + hydron -> water + (6R)-5,10-methenyltetrahydrofolate in the cytosol. Aminomethyltransferase, encoded by EGCKKBID_01916.
- (Z)-1,2-ethenediol + water + NAD(1-) -> glycolate + 2 hydron + NADH(2-) in the cytosol. Glycolaldehyde dehydrogenase (EC 1.2.1.21), encoded by EGCKKBID_00392.

Genes: EGCKKBID_04895, EGCKKBID_01909, EGCKKBID_01908, EGCKKBID_03661, EGCKKBID_01910, EGCKKBID_04073, EGCKKBID_02976, EGCKKBID_00392, EGCKKBID_01578, EGCKKBID_01916

Subsystem: Folate Metabolism